Tyrosine metabolism in an organism or community that the file does not name
Subsystem of GCF_001424045 (apachecolab/GEM-Generation-Pipeline), a genome-scale metabolic model of an organism or community that the file does not name. It holds 5 reactions and 5 genes.
The model file names no subsystems; reactions are grouped by the subsystem or pathway that their identifiers have in BiGG, VMH, KEGG or MetaCyc, so a group may be only a fragment of its pathway.

reaction | equation | compartment | EC | gene rule | PMID
HGNTOR: Homogentisateoxygen 1 2 oxidoreductase  decyclizing | Homogentisate + O2 => 4 Maleylacetoacetate + H+ | cytosol | 1.13.11.5 | - | -
MACACI: Maleylacetoacetate isomerase | 4 Maleylacetoacetate => 4 Fumarylacetoacetate | cytosol | 5.2.1.2 | WP_062594224.1 or WP_062596359.1 or WP_062596950.1 or WP_062597094.1 | -
FUMAC: Fumarylacetoacetase | 4 Fumarylacetoacetate + H2O => Acetoacetate + Fumarate + H+ | cytosol | 3.7.1.2 | - | -
HHDDI: 2-hydroxyhepta-2,4-diene-1,7-dioate isomerase | 2-Hydroxyhepta-2-4-dienedioate <=> 2-Oxohept-3-ene-1,7-dioate | cytosol | - | WP_062596970.1 | -
OHEDH: 2-oxo-hept-3-ene-1,7-dioate hydratase | 2-Oxohept-3-ene-1,7-dioate + H2O => 2,4-Dihydroxyhept-2-enedioate | cytosol | 4.2.1.- | - | -

Genes: WP_062596970.1, WP_062594224.1, WP_062596359.1, WP_062596950.1, WP_062597094.1